Path2Models BMID000000142167: Galactose metabolism
Organism: Crinalium epipsammum PCC 9333
12 reactions and 11 genes.
The model assigns no subsystems; reactions are grouped by the KEGG pathway of their KEGG reaction, so a group may be only a fragment of its pathway. Arrows are two-way because the pipeline did not curate directions.

reaction | equation | compartment | EC | gene rule | PMID
MNXR14890_i: ATP:alpha-D-glucose 6-phosphotransferase | H(+) + alpha-D-glucose 6-phosphate(2-) + ADP <-> ATP + alpha-D-glucose | intracellular | 2.7.1.1, 2.7.1.2 | Cri9333_3389 or Cri9333_3715 or Cri9333_2695 | -
MNXR14892_i: alpha-D-Glucose 6-phosphate phosphohydrolase | H2O + alpha-D-glucose 6-phosphate(2-) <-> phosphate + alpha-D-glucose | intracellular | 3.1.3.9 | Cri9333_2695 or Cri9333_3389 or Cri9333_3715 | -
MNXR37123_i: UTP:alpha-D-glucose-1-phosphate uridylyltransferase | H(+) + diphosphate(3-) + UDP-D-glucose(2-) <-> H(+) + UTP (3-) + alpha-D-glucose 1-phosphate(2-) | intracellular | 2.7.7.9 | Cri9333_2669 | -
MNXR56013_i: UDP-glucose:alpha-D-galactose-1-phosphate uridylyltransferase | alpha-D-galactose 1-phosphate(2-) + UDP-D-glucose(2-) <-> alpha-D-glucose 1-phosphate(2-) + UDP-alpha-D-galactose | intracellular | 2.7.7.12 | Cri9333_3557 | -
MNXR55998_i: UDP-glucose 4-epimerase | UDP-D-glucose(2-) <-> UDP-alpha-D-galactose | intracellular | 5.1.3.2 | Cri9333_2775 or Cri9333_3042 or Cri9333_3540 | -
MNXR55540_i: UTP:alpha-D-galactose-1-phosphate uridylyltransferase | H(+) + diphosphate(3-) + UDP-alpha-D-galactose <-> H(+) + UTP (3-) + alpha-D-galactose 1-phosphate(2-) | intracellular | 2.7.7.10 | Cri9333_3557 | -
MNXR32659_i: ATP:D-galactose 1-phosphotransferase | H(+) + alpha-D-galactose 1-phosphate(2-) + ADP <-> ATP + D-galactopyranose | intracellular | 2.7.1.6 | Cri9333_3553 | -
MNXR59464_i: UTP:D-Tagatose 6-phosphate 1-phosphotransferase | 2 H(+) + D-tagatose 1,6-bisphosphate + UDP <-> UTP (3-) + D-tagatofuranose 6-phosphate(2-) | intracellular | 2.7.1.11 | Cri9333_3615 | -
MNXR4173_i: ATP:D-tagatose-6-phosphate 1-phosphotransferase | H(+) + D-tagatose 1,6-bisphosphate + ADP <-> ATP + D-tagatofuranose 6-phosphate(2-) | intracellular | 2.7.1.11, 2.7.1.144, 2.7.1.145, 2.7.1.56 | Cri9333_3615 | -
MNXR59463_i: CTP:D-Tagatose 6-phosphate 1-phosphotransferase | 2 H(+) + D-tagatose 1,6-bisphosphate + CDP <-> CTP(3-) + D-tagatofuranose 6-phosphate(2-) | intracellular | 2.7.1.11 | Cri9333_3615 | -
MNXR59465_i: ITP:D-Tagatose 6-phosphate 1-phosphotransferase | 2 H(+) + D-tagatose 1,6-bisphosphate + IDP <-> ITP(3-) + D-tagatofuranose 6-phosphate(2-) | intracellular | 2.7.1.11 | Cri9333_3615 | -
MNXR55928_i: sucrose glucohydrolase | sucrose + H2O <-> beta-D-fructofuranose + D-glucopyranose | intracellular | 3.2.1.10, 3.2.1.20, 3.2.1.26, 3.2.1.48 | Cri9333_1490 | -

Genes: Cri9333_3389, Cri9333_3715, Cri9333_2695, Cri9333_2669, Cri9333_3615, Cri9333_1490, Cri9333_2775, Cri9333_3042, Cri9333_3540, Cri9333_3557, Cri9333_3553